1912894.3 (emmamglass/ProbioticsAndWomensHealth): Tyrosine metabolism
Organism: Bacteroides ovatus
4 reactions and 4 genes.
The model file names no subsystems; reactions are grouped by the subsystem or pathway that their identifiers have in BiGG, VMH, KEGG or MetaCyc, so a group may be only a fragment of its pathway.
The model names genes by KEGG entries, such as psil:PMA3_18105. These are probably homologs, not this organism's own genes.

1. 3-Hydroxyphenylacetate,NADH:oxygen oxidoreductase (3-hydroxylating) (rxn02363_c), EC 1.14.13.3, 1.14.14.9
   3-Hydroxyphenylacetate + NADH + O2 + H+ -> Homoprotocatechuate + H2O + NAD  (cytosol)
   Genes: psil:PMA3_18105

2. 4-hydroxyphenylacetate,NADH:oxygen oxidoreductase (3-hydroxylating) (rxn01945_c), EC 1.14.13.3, 1.14.14.9
   4-Hydroxyphenylacetate + NADH + O2 + H+ -> Homoprotocatechuate + H2O + NAD  (cytosol)
   Genes: psil:PMA3_18105

3. 3,4-Dihydroxyphenylglycolaldehyde Reductase (rxn38318_c), EC 1.1.1.1
   3,4-Dihydroxymandelaldehyde + NADH + H+ <-> 3,4-Dihydroxyphenylethyleneglycol + NAD  (cytosol)
   Genes: bvu:BVU_0760 or bfr:BF1290

4. 3-Fumarylpyruvate Fumarylhydrolase (rxn00801_c), EC 3.7.1.-, 3.7.1.20, 3.7.1.5
   3-Fumarylpyruvate + H2O -> Pyruvate + H+ + Fumarate  (cytosol)
   Genes: bfs:BF9343_3680